Pathway: 2-Oxocarboxylic acid metabolism - Aerococcus sp. Group 1
KEGG pathway aur01210
Organism: Aerococcus sp. Group 1 (Prokaryotes > Bacteria > Bacilli > Aerococcus)
The steps and any description are KEGG's general ones. This genome's genes are matched to them by orthology.
Only part of this genome's gene assignments is listed here.
Class: Pathway map

[Reactions]
* 3-Methyl-2-oxobutanoic acid <=> L-Valine. L-Valine + 2-Oxoglutarate <=> 3-Methyl-2-oxobutanoic acid + L-Glutamate (R01214, EC 2.6.1.42). Catalysed by branched-chain amino acid aminotransferase: ilvE (HMPREF9243_0096).
* (S)-3-Methyl-2-oxopentanoic acid <=> L-Isoleucine. L-Isoleucine + 2-Oxoglutarate <=> (S)-3-Methyl-2-oxopentanoic acid + L-Glutamate (R02199, EC 2.6.1.42). Catalysed by branched-chain amino acid aminotransferase: ilvE.
* L-Aspartate => 4-Phospho-L-aspartate. ATP + L-Aspartate <=> ADP + 4-Phospho-L-aspartate (R00480, EC 2.7.2.4). Catalysed by aspartate kinase: HMPREF9243_1224.
* 4-Phospho-L-aspartate => L-Aspartate 4-semialdehyde. L-Aspartate 4-semialdehyde + Orthophosphate + NADP+ <=> 4-Phospho-L-aspartate + NADPH + H+ (R02291, EC 1.2.1.11). Catalysed by aspartate-semialdehyde dehydrogenase: asd (HMPREF9243_1572).
* 2-Oxoglutarate => Succinyl-CoA. 2-Oxoglutarate + CoA + NAD+ <=> Succinyl-CoA + CO2 + NADH + H+ (R08549, EC 1.2.1.105). Catalysed by dihydrolipoyl dehydrogenase: HMPREF9243_1528, lpdA (HMPREF9243_1600).
* 2-Oxoadipate => Glutaryl-CoA. 2-Oxoadipate + CoA + NAD+ <=> Glutaryl-CoA + CO2 + NADH + H+ (R01933, EC 1.2.1.-). Catalysed by dihydrolipoyl dehydrogenase: HMPREF9243_1528, lpdA.
* Pyruvate => Acetyl-CoA. Pyruvate + CoA + NAD+ <=> Acetyl-CoA + CO2 + NADH + H+ (R00209, EC 1.2.1.104). Catalysed by pyruvate dehydrogenase E1 component subunit alpha: pdhA (HMPREF9243_1603); pyruvate dehydrogenase E1 component subunit beta: HMPREF9243_1602; dihydrolipoyl dehydrogenase: HMPREF9243_1528, lpdA; pyruvate dehydrogenase E2 component (dihydrolipoyllysine-residue acetyltransferase): HMPREF9243_1525, HMPREF9243_1601.
* 3-Methyl-2-oxobutanoic acid => 2-Methylpropanoyl-CoA. 3-Methyl-2-oxobutanoic acid + CoA + NAD+ <=> 2-Methylpropanoyl-CoA + CO2 + NADH + H+ (R01210, EC 1.2.1.25). Catalysed by 2-oxoisovalerate dehydrogenase E1 component subunit alpha: HMPREF9243_2050; 2-oxoisovalerate dehydrogenase E1 component subunit beta: HMPREF9243_2051; dihydrolipoyl dehydrogenase: HMPREF9243_1528, lpdA; 2-oxoisovalerate dehydrogenase E2 component (dihydrolipoyl transacylase): HMPREF9243_2052.
* 2-Oxobutanoate <=> (S)-2-Aminobutanoate. (S)-2-Aminobutanoate + 2-Oxoglutarate <=> 2-Oxobutanoate + L-Glutamate (R10991, EC 2.6.1.42). Catalysed by branched-chain amino acid aminotransferase: ilvE.
* (S)-3-Methyl-2-oxopentanoic acid => (S)-2-Methylbutanoyl-CoA. (S)-3-Methyl-2-oxopentanoic acid + CoA + NAD+ <=> (S)-2-Methylbutanoyl-CoA + CO2 + NADH + H+ (R03171, EC 1.2.1.25). Catalysed by 2-oxoisovalerate dehydrogenase E1 component subunit alpha: HMPREF9243_2050; 2-oxoisovalerate dehydrogenase E1 component subunit beta: HMPREF9243_2051; dihydrolipoyl dehydrogenase: HMPREF9243_1528, lpdA; 2-oxoisovalerate dehydrogenase E2 component (dihydrolipoyl transacylase): HMPREF9243_2052.
* 4-Methyl-2-oxopentanoate <=> L-Leucine. L-Leucine + 2-Oxoglutarate <=> 4-Methyl-2-oxopentanoate + L-Glutamate (R01090, EC 2.6.1.42). Catalysed by branched-chain amino acid aminotransferase: ilvE.
* 4-Methyl-2-oxopentanoate => 3-Methylbutanoyl-CoA. 4-Methyl-2-oxopentanoate + CoA + NAD+ <=> 3-Methylbutanoyl-CoA + CO2 + NADH + H+ (R01651, EC 1.2.1.25). Catalysed by 2-oxoisovalerate dehydrogenase E1 component subunit alpha: HMPREF9243_2050; 2-oxoisovalerate dehydrogenase E1 component subunit beta: HMPREF9243_2051; dihydrolipoyl dehydrogenase: HMPREF9243_1528, lpdA; 2-oxoisovalerate dehydrogenase E2 component (dihydrolipoyl transacylase): HMPREF9243_2052.
* Links 2-Oxo-5-methylthiopentanoic acid and Homomethionine. 2-Oxo-5-methylthiopentanoic acid + L-Amino acid <=> Homomethionine + 2-Oxo acid (R08622, EC 2.6.1.-). Catalysed by branched-chain amino acid aminotransferase: ilvE.
* Links 2-Oxo-6-methylthiohexanoic acid and Dihomomethionine. 2-Oxo-6-methylthiohexanoic acid + L-Amino acid <=> Dihomomethionine + 2-Oxo acid (R08626, EC 2.6.1.-). Catalysed by branched-chain amino acid aminotransferase: ilvE.

[Modules complete in this genome]
* Pyruvate oxidation, pyruvate => acetyl-CoA (M00307)
